AGORA2 Bacillus cereus BAG1X1 1: NAD metabolism
Organism: Bacillus cereus BAG1X1 1
18 reactions and 29 genes.

reaction | equation | compartment | EC | gene rule | PMID
ASPO1: L-aspartate oxidase | L-aspartate + H2O + O2 → Hydrogen peroxide + Ammonium + Oxaloacetate | cytosol | 1.4.3.16 | ICC_RS05510 or WP_016080189.1 | -
ASPO5: L-aspartate oxidase | L-aspartate + Fumarate → H+ + Iminoaspartate + Succinate | cytosol | 1.4.3.16 | - | -
QULNS: quinolinate synthase | Dihydroxyacetone phosphate + Iminoaspartate → 2 H2O + phosphate + quinolinate(2-) | cytosol | 4.1.99.- | 1053170.3.1120.peg | -
NNDPR: Nicotinate-Nucleotide Diphosphorylase (Carboxylating) | 2 H+ + 5-Phospho-alpha-D-ribose 1-diphosphate + quinolinate(2-) → CO2 + Nicotinate D-ribonucleotide + Diphosphate | cytosol | 2.4.2.19 | 1053170.3.1119.peg | -
NNATr: Nicotinate-Nucleotide Adenylyltransferase | ATP + H+ + Nicotinate D-ribonucleotide → Deamino-NAD+ + Diphosphate | cytosol | 2.7.7.1, 2.7.7.18 | 1053170.3.1217_4.peg | -
NADS1: NAD synthase (nh3) | ATP + Deamino-NAD+ + Ammonium → AMP + H+ + NAD+ + Diphosphate | cytosol | 6.3.1.5, 6.3.5.1 | 1053170.3.3669.peg | -
NNDMBRT: Nicotinate-nucleotide dimethylbenzimidazole phosphoribosyltransferase | 5,6-Dimethylbenzimidazole + Nicotinate D-ribonucleotide → N1-(5-Phospho-alpha-D-ribosyl)-5,6-dimethylbenzimidazole + H+ + Nicotinate | cytosol | 2.4.2.21 | - | -
NAPRT: NAPRTase | H+ + Nicotinate + 5-Phospho-alpha-D-ribose 1-diphosphate → Nicotinate D-ribonucleotide + Diphosphate | cytosol | 2.4.2.11 | WP_016083572.1 or WP_016080041.1 or ICC_RS04270 or ICC_RS28125 | -
NT5C: Nicotinate D-Ribonucleotide Phosphohydrolase | H2O + Nicotinate D-ribonucleotide → Nicotinate D-ribonucleoside + phosphate | cytosol | 3.1.3.-, 3.1.3.5 | ICC_RS12120 or ICC_RS07145 | -
NP1_r: nucleotide phosphatase | H+ + Nicotinate + alpha-D-Ribose 1-phosphate ⇌ Nicotinate D-ribonucleoside + phosphate | cytosol | 2.4.2.1 | (ICC_RS20170 or ICC_RS07215 or ICC_RS03090) or (WP_001078446.1 or WP_000110707.1) | -
r0527: Nicotinamide-D-Ribonucleotide Amidohydrolase | H2O + NMN ⇌ Ammonium + Nicotinate D-ribonucleotide | cytosol | 3.5.1.42 | ICC_RS12400 or ICC_RS11435 or WP_016081104.1 or ICC_RS13815 or WP_016080938.1 or WP_016081332.1 | -
ASPO6: L-aspartate oxidase | L-aspartate + O2 → Hydrogen peroxide + H+ + Iminoaspartate | cytosol | 1.4.3.16 | 1053170.3.1118.peg | -
NADK: NAD Kinase | ATP + NAD+ → ADP + H+ + NADP+ | cytosol | 2.7.1.23 | ICC_RS21435 | -
NADK2: NAD kinase (dTTP) | dTTP + NAD+ → dTDP + H+ + NADP+ | cytosol | 2.7.1.23 | ICC_RS21435 | -
NMNAT: nicotinamide-nucleotide adenylyltransferase | ATP + H+ + NMN → NAD+ + Diphosphate | cytosol | 2.7.7.1, 2.7.7.18 | ICC_RS06310 or ICC_RS05995 | -
NMNPH: NMN phosphatase | ADP + H+ + NMN → ATP + N-Ribosylnicotinamide | cytosol | 3.1.3.2 | ICC_RS08710 | -
PNP: Purine-Nucleoside Phosphorylase | phosphate + N-Ribosylnicotinamide ⇌ H+ + Nicotinamide + alpha-D-Ribose 1-phosphate | cytosol | 2.4.2.-, 2.4.2.1 | (ICC_RS03090 or ICC_RS07215 or ICC_RS20170) or ICC_RS07215 or (WP_000110707.1 or WP_001078446.1) | -
NNAM: nicotinamidase | H2O + Nicotinamide → Nicotinate + Ammonium | cytosol | 3.5.1.19 | ICC_RS16390 | -

Genes: ICC_RS05510, WP_016080189.1, 1053170.3.1118.peg, ICC_RS21435, 1053170.3.3669.peg, WP_016083572.1, WP_016080041.1, ICC_RS04270, ICC_RS28125, ICC_RS06310, ICC_RS05995, ICC_RS08710, ICC_RS16390, 1053170.3.1217_4.peg, 1053170.3.1119.peg, ICC_RS20170, ICC_RS07215, ICC_RS03090, WP_001078446.1, WP_000110707.1, ICC_RS12120, ICC_RS07145, 1053170.3.1120.peg, ICC_RS12400, ICC_RS11435, WP_016081104.1, ICC_RS13815, WP_016080938.1, WP_016081332.1